A KEGG organism pathway
Organism: Granulibacter bethesdensis CGDNIH4 (Prokaryotes > Bacteria > Alphaproteobacteria > Granulibacter) (part 4 of 7)
Genes are placed on KEGG's reference pathway by orthology. The organism may not use every step.

Reaction sequence 54 (genes listed for only part of it):
Step 4: 5'-Methylthioadenosine <=> 5-Methylthio-D-ribose. Reaction R01401. No gene is listed for this step.
Step 5: 5-Methylthio-D-ribose <=> S-Methyl-5-thio-D-ribose 1-phosphate. Reaction R04143. No gene is listed for this step.
- Alternative to steps 4-5: 5'-Methylthioadenosine <=> S-Methyl-5-thio-D-ribose 1-phosphate. 5'-Methylthioadenosine + Orthophosphate <=> Adenine + S-Methyl-5-thio-D-ribose 1-phosphate (R01402, EC 2.4.2.28). Catalysed by 5'-methylthioadenosine phosphorylase: GbCGDNIH4_1721; purine-nucleoside/S-methyl-5'-thioadenosine phosphorylase / adenosine deaminase: GbCGDNIH4_2312.
Step 6: S-Methyl-5-thio-D-ribose 1-phosphate <=> S-Methyl-5-thio-D-ribulose 1-phosphate (R04420, EC 5.3.1.23). Catalysed by methylthioribose-1-phosphate isomerase: GbCGDNIH4_1394.
Step 7: S-Methyl-5-thio-D-ribulose 1-phosphate <=> 2,3-Diketo-5-methylthiopentyl-1-phosphate. S-Methyl-5-thio-D-ribulose 1-phosphate <=> 2,3-Diketo-5-methylthiopentyl-1-phosphate + H2O (R07392, EC 4.2.1.109). Catalysed by methylthioribulose-1-phosphate dehydratase: GbCGDNIH4_2265.
Step 8: 2,3-Diketo-5-methylthiopentyl-1-phosphate <=> 2-Hydroxy-3-keto-5-methylthiopentenyl-1-phosphate. Reaction R07393. No gene is listed for this step.
Step 9: 2-Hydroxy-3-keto-5-methylthiopentenyl-1-phosphate <=> 1,2-Dihydroxy-5-(methylthio)pent-1-en-3-one. Reaction R07394. No gene is listed for this step.
- Alternative to steps 8-9: 2,3-Diketo-5-methylthiopentyl-1-phosphate <=> 1,2-Dihydroxy-5-(methylthio)pent-1-en-3-one. 2,3-Diketo-5-methylthiopentyl-1-phosphate + H2O <=> 1,2-Dihydroxy-5-(methylthio)pent-1-en-3-one + Orthophosphate (R07395, EC 3.1.3.77). Catalysed by enolase-phosphatase E1: GbCGDNIH4_2267.
Step 10: 1,2-Dihydroxy-5-(methylthio)pent-1-en-3-one <=> 4-Methylthio-2-oxobutanoic acid. 1,2-Dihydroxy-5-(methylthio)pent-1-en-3-one + Oxygen <=> 4-Methylthio-2-oxobutanoic acid + Formate (R07364, EC 1.13.11.54). Catalysed by 1,2-dihydroxy-3-keto-5-methylthiopentene dioxygenase: GbCGDNIH4_2266.
Step 11: 4-Methylthio-2-oxobutanoic acid => L-Methionine. Reaction R07396 or R12507. No gene is listed for this step.

Reaction sequence 55 (genes listed for only part of it):
Step 1: L-Glutamate <=> L-Glutamyl-tRNA(Glu). tRNA(Glu) + L-Glutamate + ATP <=> L-Glutamyl-tRNA(Glu) + Diphosphate + AMP (R05578, EC 6.1.1.17). Catalysed by glutamyl-tRNA synthetase: GbCGDNIH4_0814, GbCGDNIH4_1416.
Step 2: L-Glutamyl-tRNA(Glu) <=> (S)-4-Amino-5-oxopentanoate. Reaction R04109. No gene is listed for this step.
Step 3: (S)-4-Amino-5-oxopentanoate <=> 5-Aminolevulinate. Reaction R02272. No gene is listed for this step.
Step 4: 5-Aminolevulinate <=> Porphobilinogen. 2 5-Aminolevulinate <=> Porphobilinogen + 2 H2O (R00036, EC 4.2.1.24). Catalysed by porphobilinogen synthase: GbCGDNIH4_1001.
Step 5: Porphobilinogen <=> Hydroxymethylbilane. 4 Porphobilinogen + H2O <=> Hydroxymethylbilane + 4 Ammonia (R00084, EC 2.5.1.61). Catalysed by hydroxymethylbilane synthase: GbCGDNIH4_2424.
Step 6: Hydroxymethylbilane <=> Uroporphyrinogen III. Hydroxymethylbilane <=> Uroporphyrinogen III + H2O (R03165, EC 4.2.1.75). Catalysed by uroporphyrinogen-III synthase: GbCGDNIH4_2423.
Step 7: Uroporphyrinogen III <=> Coproporphyrinogen III. Uroporphyrinogen III <=> Coproporphyrinogen III + 4 CO2 (R03197, EC 4.1.1.37). Catalysed by uroporphyrinogen decarboxylase: GbCGDNIH4_0002.
Step 8: Coproporphyrinogen III <=> Protoporphyrinogen IX. Coproporphyrinogen III + Oxygen <=> Protoporphyrinogen IX + 2 CO2 + 2 H2O (R03220, EC 1.3.3.3). Catalysed by coproporphyrinogen III oxidase: GbCGDNIH4_1722.
Step 9: Protoporphyrinogen IX <=> Protoporphyrin. Protoporphyrinogen IX + 3 Acceptor <=> Protoporphyrin + 3 Reduced acceptor (R12605, EC 1.3.99.-). Catalysed by protoporphyrinogen IX oxidase: GbCGDNIH4_2432.
Step 10: Protoporphyrin <=> Heme. Protoporphyrin + Fe2+ <=> Heme + 2 H+ (R00310, EC 4.98.1.1). Catalysed by protoporphyrin/coproporphyrin ferrochelatase: GbCGDNIH4_2434.

Reaction sequence 56 (genes listed for only part of it):
Step 1: D-Glyceraldehyde 3-phosphate + Pyruvate <=> 1-Deoxy-D-xylulose 5-phosphate. Pyruvate + D-Glyceraldehyde 3-phosphate <=> 1-Deoxy-D-xylulose 5-phosphate + CO2 (R05636, EC 2.2.1.7). Catalysed by 1-deoxy-D-xylulose-5-phosphate synthase: GbCGDNIH4_0221, GbCGDNIH4_2404.
Step 2: 1-Deoxy-D-xylulose 5-phosphate <=> 2-C-Methyl-D-erythritol 4-phosphate. 2-C-Methyl-D-erythritol 4-phosphate + NADP+ <=> 1-Deoxy-D-xylulose 5-phosphate + NADPH + H+ (R05688, EC 1.1.1.267). Catalysed by 1-deoxy-D-xylulose-5-phosphate reductoisomerase: GbCGDNIH4_0938.
Step 3: 2-C-Methyl-D-erythritol 4-phosphate <=> 4-(Cytidine 5'-diphospho)-2-C-methyl-D-erythritol. 2-C-Methyl-D-erythritol 4-phosphate + CTP <=> 4-(Cytidine 5'-diphospho)-2-C-methyl-D-erythritol + Diphosphate (R05633, EC 2.7.7.60). Catalysed by 2-C-methyl-D-erythritol 4-phosphate cytidylyltransferase / 2-C-methyl-D-erythritol 2,4-cyclodiphosphate synthase: GbCGDNIH4_1019.
Step 4: 4-(Cytidine 5'-diphospho)-2-C-methyl-D-erythritol <=> 2-Phospho-4-(cytidine 5'-diphospho)-2-C-methyl-D-erythritol. 4-(Cytidine 5'-diphospho)-2-C-methyl-D-erythritol + ATP <=> 2-Phospho-4-(cytidine 5'-diphospho)-2-C-methyl-D-erythritol + ADP (R05634, EC 2.7.1.148). Catalysed by 4-diphosphocytidyl-2-C-methyl-D-erythritol kinase: GbCGDNIH4_1848.
Step 5: 2-Phospho-4-(cytidine 5'-diphospho)-2-C-methyl-D-erythritol <=> 2-C-Methyl-D-erythritol 2,4-cyclodiphosphate. 2-Phospho-4-(cytidine 5'-diphospho)-2-C-methyl-D-erythritol <=> 2-C-Methyl-D-erythritol 2,4-cyclodiphosphate + CMP (R05637, EC 4.6.1.12). Catalysed by 2-C-methyl-D-erythritol 4-phosphate cytidylyltransferase / 2-C-methyl-D-erythritol 2,4-cyclodiphosphate synthase: GbCGDNIH4_1019.
Step 6: 2-C-Methyl-D-erythritol 2,4-cyclodiphosphate <=> 1-Hydroxy-2-methyl-2-butenyl 4-diphosphate. 2-C-Methyl-D-erythritol 2,4-cyclodiphosphate + 2 Reduced ferredoxin <=> 1-Hydroxy-2-methyl-2-butenyl 4-diphosphate + H2O + 2 Oxidized ferredoxin (R08689, EC 1.17.7.1). Catalysed by (E)-4-hydroxy-3-methylbut-2-enyl-diphosphate synthase: GbCGDNIH4_0604. Alternatively: 1-Hydroxy-2-methyl-2-butenyl 4-diphosphate + H2O + Oxidized flavodoxin <=> 2-C-Methyl-D-erythritol 2,4-cyclodiphosphate + Reduced flavodoxin (R10859, EC 1.17.7.3). Catalysed by (E)-4-hydroxy-3-methylbut-2-enyl-diphosphate synthase: GbCGDNIH4_0604.
Step 7: 1-Hydroxy-2-methyl-2-butenyl 4-diphosphate <=> Isopentenyl diphosphate. 1-Hydroxy-2-methyl-2-butenyl 4-diphosphate + 2 Reduced ferredoxin + 2 H+ <=> Isopentenyl diphosphate + 2 Oxidized ferredoxin + H2O (R05884, EC 1.17.7.4). Catalysed by 4-hydroxy-3-methylbut-2-en-1-yl diphosphate reductase: GbCGDNIH4_1875.
Step 8: Isopentenyl diphosphate <=> Dimethylallyl diphosphate. Reaction R01123. No gene is listed for this step.

Reaction sequence 57 (genes listed for only part of it):
Step 1: Malonyl-[acyl-carrier protein] <=> Malonyl-[acp] methyl ester. Reaction R09543. No gene is listed for this step.
Step 2: Malonyl-[acp] methyl ester <=> 3-Ketoglutaryl-[acp] methyl ester. Malonyl-[acp] methyl ester + Malonyl-[acyl-carrier protein] <=> 3-Ketoglutaryl-[acp] methyl ester + CO2 + Acyl-carrier protein (R10115, EC 2.3.1.179, 2.3.1.41). Catalysed by 3-oxoacyl-[acyl-carrier-protein] synthase I: GbCGDNIH4_0031; 3-oxoacyl-[acyl-carrier-protein] synthase II: GbCGDNIH4_2208.
Step 3: 3-Ketoglutaryl-[acp] methyl ester <=> 3-Hydroxyglutaryl-[acp] methyl ester. 3-Ketoglutaryl-[acp] methyl ester + NADPH + H+ <=> 3-Hydroxyglutaryl-[acp] methyl ester + NADP+ (R10116, EC 1.1.1.100). Catalysed by 3-oxoacyl-[acyl-carrier protein] reductase: GbCGDNIH4_0057, GbCGDNIH4_2211.
Step 4: 3-Hydroxyglutaryl-[acp] methyl ester <=> Enoylglutaryl-[acp] methyl ester. 3-Hydroxyglutaryl-[acp] methyl ester <=> Enoylglutaryl-[acp] methyl ester + H2O (R10117, EC 4.2.1.59). Catalysed by 3-hydroxyacyl-[acyl-carrier-protein] dehydratase: GbCGDNIH4_0943.
Step 5: Enoylglutaryl-[acp] methyl ester <=> Glutaryl-[acp] methyl ester. Enoylglutaryl-[acp] methyl ester + NADPH + H+ <=> Glutaryl-[acp] methyl ester + NADP+ (R10118, EC 1.3.1.10). Catalysed by enoyl-[acyl-carrier protein] reductase I: GbCGDNIH4_0225.
Step 6: Glutaryl-[acp] methyl ester <=> 3-Ketopimeloyl-[acp] methyl ester. Glutaryl-[acp] methyl ester + Malonyl-[acyl-carrier protein] <=> 3-Ketopimeloyl-[acp] methyl ester + CO2 + Acyl-carrier protein (R10119, EC 2.3.1.179, 2.3.1.41). Catalysed by 3-oxoacyl-[acyl-carrier-protein] synthase I: GbCGDNIH4_0031; 3-oxoacyl-[acyl-carrier-protein] synthase II: GbCGDNIH4_2208.
Step 7: 3-Ketopimeloyl-[acp] methyl ester <=> 3-Hydroxypimeloyl-[acp] methyl ester. 3-Ketopimeloyl-[acp] methyl ester + NADPH + H+ <=> 3-Hydroxypimeloyl-[acp] methyl ester + NADP+ (R10120, EC 1.1.1.100). Catalysed by 3-oxoacyl-[acyl-carrier protein] reductase: GbCGDNIH4_0057, GbCGDNIH4_2211.
Step 8: 3-Hydroxypimeloyl-[acp] methyl ester <=> Enoylpimeloyl-[acp] methyl ester. 3-Hydroxypimeloyl-[acp] methyl ester <=> Enoylpimeloyl-[acp] methyl ester + H2O (R10121, EC 4.2.1.59). Catalysed by 3-hydroxyacyl-[acyl-carrier-protein] dehydratase: GbCGDNIH4_0943.
Step 9: Enoylpimeloyl-[acp] methyl ester <=> Pimeloyl-[acyl-carrier protein] methyl ester. Enoylpimeloyl-[acp] methyl ester + NADPH + H+ <=> Pimeloyl-[acyl-carrier protein] methyl ester + NADP+ (R10122, EC 1.3.1.10). Catalysed by enoyl-[acyl-carrier protein] reductase I: GbCGDNIH4_0225.
Step 10: Pimeloyl-[acyl-carrier protein] methyl ester <=> Pimeloyl-[acyl-carrier protein]. Reaction R09725. No gene is listed for this step.

Reaction sequence 58 (genes listed for only part of it):
Step 1: Chorismate <=> 4-Hydroxybenzoate. 4-Hydroxybenzoate + Pyruvate <=> Chorismate (R01302, EC 4.1.3.40). Catalysed by chorismate lyase / 3-hydroxybenzoate synthase: GbCGDNIH4_0917.
Step 2: 4-Hydroxybenzoate + all-trans-Polyprenyl diphosphate <=> 4-Hydroxy-3-polyprenylbenzoate. all-trans-Polyprenyl diphosphate + 4-Hydroxybenzoate <=> 4-Hydroxy-3-polyprenylbenzoate + Diphosphate (R05000, EC 2.5.1.39). Catalysed by 4-hydroxybenzoate polyprenyltransferase: GbCGDNIH4_2188.
Step 3: 4-Hydroxy-3-polyprenylbenzoate <=> 2-Polyprenylphenol. Reaction R04985. No gene is listed for this step.
Step 4: 2-Polyprenylphenol <=> 2-Polyprenyl-6-hydroxyphenol. Reaction R08768. No gene is listed for this step.
Step 5: 2-Polyprenyl-6-hydroxyphenol <=> 2-Polyprenyl-6-methoxyphenol. 2-Polyprenyl-6-hydroxyphenol + S-Adenosyl-L-methionine <=> 2-Polyprenyl-6-methoxyphenol + S-Adenosyl-L-homocysteine (R08769, EC 2.1.1.222). Catalysed by 2-polyprenyl-6-hydroxyphenyl methylase / 3-demethylubiquinone-9 3-methyltransferase: GbCGDNIH4_0599.
Step 6: 2-Polyprenyl-6-methoxyphenol <=> 2-Methoxy-6-all-trans-polyprenyl-1,4-benzoquinol. 2-Polyprenyl-6-methoxyphenol + Oxygen <=> 2-Methoxy-6-all-trans-polyprenyl-1,4-benzoquinol + H2O (R12658, EC 1.14.13.-). Catalysed by 2-octaprenyl-6-methoxyphenol hydroxylase: GbCGDNIH4_2137.
Step 7: 2-Methoxy-6-all-trans-polyprenyl-1,4-benzoquinol <=> 5-Methoxy-2-methyl-3-(all-trans-polyprenyl)benzene-1,4-diol. S-Adenosyl-L-methionine + 2-Methoxy-6-all-trans-polyprenyl-1,4-benzoquinol <=> S-Adenosyl-L-homocysteine + 5-Methoxy-2-methyl-3-(all-trans-polyprenyl)benzene-1,4-diol (R09737, EC 2.1.1.201). Catalysed by demethylmenaquinone methyltransferase / 2-methoxy-6-polyprenyl-1,4-benzoquinol methylase: GbCGDNIH4_0158.
Step 8: 5-Methoxy-2-methyl-3-(all-trans-polyprenyl)benzene-1,4-diol <=> 3-Demethylubiquinol. 5-Methoxy-2-methyl-3-(all-trans-polyprenyl)benzene-1,4-diol + Reduced acceptor + Oxygen <=> 3-Demethylubiquinol + Acceptor + H2O (R12067, EC 1.14.99.60). Catalysed by 3-demethoxyubiquinol 3-hydroxylase: GbCGDNIH4_0714.
Step 9: 3-Demethylubiquinol <=> Ubiquinol. S-Adenosyl-L-methionine + 3-Demethylubiquinol <=> S-Adenosyl-L-homocysteine + Ubiquinol (R12657, EC 2.1.1.64). Catalysed by 2-polyprenyl-6-hydroxyphenyl methylase / 3-demethylubiquinone-9 3-methyltransferase: GbCGDNIH4_0599.

Reaction sequence 59 (genes listed for only part of it):
Step 1: Cob(II)yrinate a,c diamide <=> Adenosyl cobyrinate a,c diamide. 2 ATP + 2 Cob(II)yrinate a,c diamide + [Reduced NADPH---hemoprotein reductase] <=> 2 Triphosphate + 2 Adenosyl cobyrinate a,c diamide + [Oxidized NADPH---hemoprotein reductase] (R12184, EC 2.5.1.17). Catalysed by cob(I)alamin adenosyltransferase: GbCGDNIH4_0095; cob(I)alamin adenosyltransferase: GbCGDNIH4_0655, GbCGDNIH4_0656.
Step 2: Adenosyl cobyrinate a,c diamide <=> Adenosyl cobyrinate hexaamide. Adenosyl cobyrinate a,c diamide + 4 L-Glutamine + 4 ATP + 4 H2O <=> Adenosyl cobyrinate hexaamide + 4 L-Glutamate + 4 Orthophosphate + 4 ADP (R05225, EC 6.3.5.10). Catalysed by adenosylcobyric acid synthase: GbCGDNIH4_0654.
Step 3: Adenosyl cobyrinate hexaamide <=> Adenosyl cobinamide. ATP + Adenosyl cobyrinate hexaamide + (R)-1-Aminopropan-2-ol <=> ADP + Orthophosphate + Adenosyl cobinamide (R07302, EC 6.3.1.10). Catalysed by cobalamin biosynthesis protein CobC: GbCGDNIH4_0652; adenosylcobinamide-phosphate synthase: GbCGDNIH4_0653.
Step 4: Adenosyl cobinamide <=> Adenosyl cobinamide phosphate. Reaction R05221 or R06558. No gene is listed for this step.
- Alternative to steps 3-4: Adenosyl cobyrinate hexaamide <=> Adenosyl cobinamide phosphate. Adenosyl cobyrinate hexaamide + D-1-Aminopropan-2-ol O-phosphate + ATP <=> Adenosyl cobinamide phosphate + ADP + Orthophosphate (R06529, EC 6.3.1.10). Catalysed by cobalamin biosynthesis protein CobC: GbCGDNIH4_0652; adenosylcobinamide-phosphate synthase: GbCGDNIH4_0653.
Step 5: Adenosyl cobinamide phosphate <=> Adenosine-GDP-cobinamide. Reaction R05222. No gene is listed for this step.
Step 6: New starting compound: Dimethylbenzimidazole <=> N1-(5-Phospho-alpha-D-ribosyl)-5,6-dimethylbenzimidazole. Nicotinate D-ribonucleotide + Dimethylbenzimidazole <=> Nicotinate + N1-(5-Phospho-alpha-D-ribosyl)-5,6-dimethylbenzimidazole + H+ (R04148, EC 2.4.2.21). Catalysed by nicotinate-nucleotide--dimethylbenzimidazole phosphoribosyltransferase: GbCGDNIH4_0669.
Step 7: N1-(5-Phospho-alpha-D-ribosyl)-5,6-dimethylbenzimidazole <=> alpha-Ribazole. N1-(5-Phospho-alpha-D-ribosyl)-5,6-dimethylbenzimidazole + H2O <=> alpha-Ribazole + Orthophosphate (R04594, EC 3.1.3.73). Catalysed by alpha-ribazole phosphatase: GbCGDNIH4_0069.
Step 8: Adenosine-GDP-cobinamide + alpha-Ribazole <=> Cobamide coenzyme. Cobamide coenzyme + GMP <=> Adenosine-GDP-cobinamide + alpha-Ribazole (R05223, EC 2.7.8.26). Catalysed by adenosylcobinamide-GDP ribazoletransferase: GbCGDNIH4_0670.

Reaction sequence 60 (genes listed for only part of it):
Step 1: GTP <=> Formamidopyrimidine nucleoside triphosphate. GTP + H2O <=> Formamidopyrimidine nucleoside triphosphate (R00428, EC 3.5.4.16). Catalysed by GTP cyclohydrolase IA: GbCGDNIH4_0087.
Step 2: Formamidopyrimidine nucleoside triphosphate <=> 2,5-Diaminopyrimidine nucleoside triphosphate. Formamidopyrimidine nucleoside triphosphate + H2O <=> 2,5-Diaminopyrimidine nucleoside triphosphate + Formate (R05046, EC 3.5.4.16). Catalysed by GTP cyclohydrolase IA: GbCGDNIH4_0087.
Step 3: 2,5-Diaminopyrimidine nucleoside triphosphate <=> 2,5-Diamino-6-(5'-triphosphoryl-3',4'-trihydroxy-2'-oxopentyl)-amino-4-oxopyrimidine (R05048, EC 3.5.4.16). Catalysed by GTP cyclohydrolase IA: GbCGDNIH4_0087.
Step 4: 2,5-Diamino-6-(5'-triphosphoryl-3',4'-trihydroxy-2'-oxopentyl)-amino-4-oxopyrimidine <=> 7,8-Dihydroneopterin 3'-triphosphate. 7,8-Dihydroneopterin 3'-triphosphate + H2O <=> 2,5-Diamino-6-(5'-triphosphoryl-3',4'-trihydroxy-2'-oxopentyl)-amino-4-oxopyrimidine (R04639, EC 3.5.4.16). Catalysed by GTP cyclohydrolase IA: GbCGDNIH4_0087.
Step 5: 7,8-Dihydroneopterin 3'-triphosphate <=> 6-Carboxy-5,6,7,8-tetrahydropterin. 7,8-Dihydroneopterin 3'-triphosphate + H2O <=> 6-Carboxy-5,6,7,8-tetrahydropterin + Acetaldehyde + Triphosphate (R09959, EC 4.1.2.50). Catalysed by 6-pyruvoyltetrahydropterin/6-carboxytetrahydropterin synthase: GbCGDNIH4_2304.
Step 6: 6-Carboxy-5,6,7,8-tetrahydropterin <=> 7-Carboxy-7-carbaguanine. 6-Carboxy-5,6,7,8-tetrahydropterin <=> 7-Carboxy-7-carbaguanine + Ammonia (R10002, EC 4.3.99.3). Catalysed by 7-carboxy-7-deazaguanine synthase: GbCGDNIH4_2305.
Step 7: 7-Carboxy-7-carbaguanine <=> 7-Cyano-7-carbaguanine. Reaction R09978. No gene is listed for this step.
Step 8: 7-Cyano-7-carbaguanine <=> 7-Aminomethyl-7-carbaguanine. 7-Aminomethyl-7-carbaguanine + 2 NADP+ <=> 7-Cyano-7-carbaguanine + 2 NADPH + 2 H+ (R07605, EC 1.7.1.13). Catalysed by 7-cyano-7-deazaguanine reductase: GbCGDNIH4_0291.

Reaction sequence 61:
Step 1: L-Glutamine <=> Carbamoyl phosphate. Reaction R00575 (GbCGDNIH4_2288, GbCGDNIH4_2286), as in step 2 of reaction sequence 19.
Step 2: Carbamoyl phosphate <=> N-Carbamoyl-L-aspartate. Carbamoyl phosphate + L-Aspartate <=> Orthophosphate + N-Carbamoyl-L-aspartate (R01397, EC 2.1.3.2). Catalysed by aspartate carbamoyltransferase catalytic subunit: GbCGDNIH4_0809.
Step 3: N-Carbamoyl-L-aspartate <=> (S)-Dihydroorotate. (S)-Dihydroorotate + H2O <=> N-Carbamoyl-L-aspartate (R01993, EC 3.5.2.3). Catalysed by dihydroorotase: GbCGDNIH4_0807, GbCGDNIH4_2291.
Step 4: (S)-Dihydroorotate <=> Orotate. (S)-Dihydroorotate + Quinone <=> Orotate + Hydroquinone (R01868, EC 1.3.5.2). Catalysed by dihydroorotate dehydrogenase: GbCGDNIH4_1881.
Step 5: Orotate + 5-Phospho-alpha-D-ribose 1-diphosphate <=> Orotidine 5'-phosphate. Orotidine 5'-phosphate + Diphosphate <=> Orotate + 5-Phospho-alpha-D-ribose 1-diphosphate (R01870, EC 2.4.2.10). Catalysed by orotate phosphoribosyltransferase: GbCGDNIH4_0893.
Step 6: Orotidine 5'-phosphate <=> UMP. Orotidine 5'-phosphate <=> UMP + CO2 (R00965, EC 4.1.1.23). Catalysed by orotidine-5'-phosphate decarboxylase: GbCGDNIH4_2018.

Reaction sequence 62 (genes listed for only part of it):
Step 1: Oxaloacetate + Propanoyl-CoA <=> 2-Methylcitrate. Reaction R00931. No gene is listed for this step.
Step 2: 2-Methylcitrate <=> 2-Methyl-trans-aconitate. Reaction R11263. No gene is listed for this step.
Step 3: 2-Methyl-trans-aconitate <=> (Z)-But-2-ene-1,2,3-tricarboxylate. Reaction R11264. No gene is listed for this step.
Step 4: (Z)-But-2-ene-1,2,3-tricarboxylate <=> (2S,3R)-3-Hydroxybutane-1,2,3-tricarboxylate. (2S,3R)-3-Hydroxybutane-1,2,3-tricarboxylate <=> (Z)-But-2-ene-1,2,3-tricarboxylate + H2O (R04425, EC 4.2.1.99). Catalysed by aconitate hydratase A / 2-methylisocitrate dehydratase: GbCGDNIH4_0404.
Step 5: (2S,3R)-3-Hydroxybutane-1,2,3-tricarboxylate <=> Succinate. (2S,3R)-3-Hydroxybutane-1,2,3-tricarboxylate <=> Pyruvate + Succinate (R00409, EC 4.1.3.30). Catalysed by isocitrate/methylisocitrate lyase: GbCGDNIH4_0486.
Step 6: Succinate <=> Fumarate. Reaction R02164 (GbCGDNIH4_2078, GbCGDNIH4_2077, GbCGDNIH4_2080, GbCGDNIH4_2079), as in step 8 of reaction sequence 2.
Step 7: Fumarate <=> (S)-Malate. Reaction R01082 (GbCGDNIH4_1807, GbCGDNIH4_1041), as in step 9 of reaction sequence 2.
Step 8: (S)-Malate <=> Oxaloacetate. Reaction R00342 (GbCGDNIH4_2071), as in step 10 of reaction sequence 2. Alternatively: Reaction R00361 (GbCGDNIH4_1044), as in step 10 of reaction sequence 2.

Reaction sequence 63 (genes listed for only part of it):
Step 1: Sulfur-carrier protein <=> Adenylyl-[sulfur-carrier protein]. Reaction R07459. No gene is listed for this step.
Step 2: Adenylyl-[sulfur-carrier protein] <=> Thiocarboxy-[sulfur-carrier protein]. Reaction R07461. No gene is listed for this step.
Step 3: New starting compound: L-Tyrosine <=> Iminoglycine. Reaction R10246. No gene is listed for this step.
Step 4: 1-Deoxy-D-xylulose 5-phosphate + Iminoglycine + Thiocarboxy-[sulfur-carrier protein] <=> 2-[(2R,5Z)-2-Carboxy-4-methylthiazol-5(2H)-ylidene]ethyl phosphate. 1-Deoxy-D-xylulose 5-phosphate + Iminoglycine + Thiocarboxy-[sulfur-carrier protein] <=> 2-[(2R,5Z)-2-Carboxy-4-methylthiazol-5(2H)-ylidene]ethyl phosphate + Sulfur-carrier protein + 2 H2O (R10247, EC 2.8.1.10). Catalysed by thiazole synthase: GbCGDNIH4_1960.
Step 5: 2-[(2R,5Z)-2-Carboxy-4-methylthiazol-5(2H)-ylidene]ethyl phosphate <=> 2-(2-Carboxy-4-methylthiazol-5-yl)ethyl phosphate. Reaction R09977. No gene is listed for this step.
Step 6: New starting compound: Aminoimidazole ribotide <=> 4-Amino-2-methyl-5-(phosphooxymethyl)pyrimidine. Aminoimidazole ribotide + S-Adenosyl-L-methionine <=> 4-Amino-2-methyl-5-(phosphooxymethyl)pyrimidine + 5'-Deoxyadenosine + L-Methionine + Formate + CO (R03472, EC 4.1.99.17). Catalysed by phosphomethylpyrimidine synthase: GbCGDNIH4_0108.
Step 7: 4-Amino-2-methyl-5-(phosphooxymethyl)pyrimidine <=> 4-Amino-5-hydroxymethyl-2-methylpyrimidine diphosphate. Reaction R04509 (GbCGDNIH4_1113), as in step 3 of reaction sequence 35.
Step 8: 4-Amino-5-hydroxymethyl-2-methylpyrimidine diphosphate + 2-(2-Carboxy-4-methylthiazol-5-yl)ethyl phosphate <=> Thiamin monophosphate. 4-Amino-5-hydroxymethyl-2-methylpyrimidine diphosphate + 2-(2-Carboxy-4-methylthiazol-5-yl)ethyl phosphate <=> Thiamin monophosphate + Diphosphate + CO2 (R10712, EC 2.5.1.3). Catalysed by thiamine-phosphate pyrophosphorylase: GbCGDNIH4_1089, GbCGDNIH4_2344.
Step 9: Thiamin monophosphate <=> Thiamin diphosphate. ATP + Thiamin monophosphate <=> ADP + Thiamin diphosphate (R00617, EC 2.7.4.16). Catalysed by thiamine-monophosphate kinase: GbCGDNIH4_1002.

Reaction sequence 64 (genes listed for only part of it):
Step 1: D-Erythrose 4-phosphate <=> 4-Phospho-D-erythronate. Reaction R01825. No gene is listed for this step.
Step 2: 4-Phospho-D-erythronate <=> 2-Oxo-3-hydroxy-4-phosphobutanoate. Reaction R04210. No gene is listed for this step.
Step 3: 2-Oxo-3-hydroxy-4-phosphobutanoate <=> O-Phospho-4-hydroxy-L-threonine. O-Phospho-4-hydroxy-L-threonine + 2-Oxoglutarate <=> 2-Oxo-3-hydroxy-4-phosphobutanoate + L-Glutamate (R05085, EC 2.6.1.52). Catalysed by phosphoserine aminotransferase: GbCGDNIH4_0840.
Step 4: O-Phospho-4-hydroxy-L-threonine <=> 2-Amino-3-oxo-4-phosphonooxybutyrate. O-Phospho-4-hydroxy-L-threonine + NAD+ <=> 2-Amino-3-oxo-4-phosphonooxybutyrate + NADH + H+ (R05681, EC 1.1.1.262). Catalysed by 4-hydroxythreonine-4-phosphate dehydrogenase: GbCGDNIH4_2065.
Step 5: 2-Amino-3-oxo-4-phosphonooxybutyrate <=> 3-Amino-2-oxopropyl phosphate. 2-Amino-3-oxo-4-phosphonooxybutyrate <=> 3-Amino-2-oxopropyl phosphate + CO2 (R07406, EC 1.1.1.262). Catalysed by 4-hydroxythreonine-4-phosphate dehydrogenase: GbCGDNIH4_2065.
Step 6: 3-Amino-2-oxopropyl phosphate <=> Pyridoxine phosphate. 3-Amino-2-oxopropyl phosphate + 1-Deoxy-D-xylulose 5-phosphate <=> Pyridoxine phosphate + Orthophosphate + 2 H2O (R05838, EC 2.6.99.2). Catalysed by pyridoxine 5-phosphate synthase: GbCGDNIH4_2064.
Step 7: Pyridoxine phosphate <=> Pyridoxal phosphate. Pyridoxine phosphate + Oxygen <=> Hydrogen peroxide + Pyridoxal phosphate (R00278, EC 1.4.3.5). Catalysed by pyridoxamine 5'-phosphate oxidase: GbCGDNIH4_0226.

Reaction sequence 65 (genes listed for only part of it):
Step 1: Sedoheptulose 7-phosphate <=> D-glycero-beta-D-manno-Heptose 7-phosphate (R05645, EC 5.3.1.28). Catalysed by D-sedoheptulose 7-phosphate isomerase: GbCGDNIH4_1536.
Step 2: D-glycero-beta-D-manno-Heptose 7-phosphate <=> D-glycero-beta-D-manno-Heptose 1,7-bisphosphate. ATP + D-glycero-beta-D-manno-Heptose 7-phosphate <=> ADP + D-glycero-beta-D-manno-Heptose 1,7-bisphosphate (R05646, EC 2.7.1.167). Catalysed by D-beta-D-heptose 7-phosphate kinase / D-beta-D-heptose 1-phosphate adenosyltransferase: GbCGDNIH4_0513.
Step 3: D-glycero-beta-D-manno-Heptose 1,7-bisphosphate <=> D-glycero-beta-D-manno-Heptose 1-phosphate. Reaction R05647. No gene is listed for this step.
Step 4: D-glycero-beta-D-manno-Heptose 1-phosphate <=> ADP-D-glycero-beta-D-manno-heptose. ATP + D-glycero-beta-D-manno-Heptose 1-phosphate <=> Diphosphate + ADP-D-glycero-beta-D-manno-heptose (R05644, EC 2.7.7.70). Catalysed by D-beta-D-heptose 7-phosphate kinase / D-beta-D-heptose 1-phosphate adenosyltransferase: GbCGDNIH4_0513.
Step 5: ADP-D-glycero-beta-D-manno-heptose <=> ADP-L-glycero-beta-D-manno-heptose (R05176, EC 5.1.3.20). Catalysed by ADP-L-glycero-D-manno-heptose 6-epimerase: GbCGDNIH4_1533.

Reaction sequence 66 (genes listed for only part of it):
Step 1: L-Valine <=> 3-Methyl-2-oxobutanoic acid. Reaction R01214 (GbCGDNIH4_0739, GbCGDNIH4_0761), as in step 5 of reaction sequence 4.
Step 2: 3-Methyl-2-oxobutanoic acid <=> 2-Dehydropantoate. 5,10-Methylenetetrahydrofolate + 3-Methyl-2-oxobutanoic acid + H2O <=> Tetrahydrofolate + 2-Dehydropantoate (R01226, EC 2.1.2.11). Catalysed by 3-methyl-2-oxobutanoate hydroxymethyltransferase: GbCGDNIH4_1251.
Step 3: 2-Dehydropantoate <=> (R)-Pantoate. (R)-Pantoate + NADP+ <=> 2-Dehydropantoate + NADPH + H+ (R02472, EC 1.1.1.169). Catalysed by 2-dehydropantoate 2-reductase: GbCGDNIH4_0789.
Step 4: New starting compound: L-Aspartate <=> beta-Alanine. Reaction R00489. No gene is listed for this step.
Step 5: (R)-Pantoate + beta-Alanine <=> Pantothenate. ATP + (R)-Pantoate + beta-Alanine <=> AMP + Diphosphate + Pantothenate (R02473, EC 6.3.2.1). Catalysed by pantoate--beta-alanine ligase: GbCGDNIH4_0758.

Reaction sequence 67:
Step 1: L-Ornithine <=> L-Glutamate 5-semialdehyde. L-Ornithine + 2-Oxoglutarate <=> L-Glutamate 5-semialdehyde + L-Glutamate (R00667, EC 2.6.1.13). Catalysed by ornithine--oxo-acid transaminase: GbCGDNIH4_1948.
Step 2: L-Glutamate 5-semialdehyde <=> (S)-1-Pyrroline-5-carboxylate. L-Glutamate 5-semialdehyde <=> (S)-1-Pyrroline-5-carboxylate + H2O (R03314). Non-enzymatic.
Step 3: (S)-1-Pyrroline-5-carboxylate <=> L-Proline. L-Proline + NAD+ <=> (S)-1-Pyrroline-5-carboxylate + NADH + H+ (R01248, EC 1.5.1.2). Catalysed by pyrroline-5-carboxylate reductase: GbCGDNIH4_2307. Alternatively: Reaction R01251 (GbCGDNIH4_2307), as in step 4 of reaction sequence 36.
Step 4: L-Proline <=> (S)-1-Pyrroline-5-carboxylate. Reaction R01253 (GbCGDNIH4_0110), as in step 1 of reaction sequence 45.

Reaction sequence 68 (genes listed for only part of it):
Step 1: D-Glyceraldehyde 3-phosphate <=> (5-Formylfuran-3-yl)methyl phosphate. (5-Formylfuran-3-yl)methyl phosphate + Orthophosphate + 2 H2O <=> 2 D-Glyceraldehyde 3-phosphate (R10935, EC 4.2.3.153). Catalysed by (5-formylfuran-3-yl)methyl phosphate synthase: GbCGDNIH4_0762.
Step 2: (5-Formylfuran-3-yl)methyl phosphate <=> [5-(Aminomethyl)furan-3-yl]methyl phosphate. Reaction R11038. No gene is listed for this step.
Step 3: [5-(Aminomethyl)furan-3-yl]methyl phosphate <=> [5-(Aminomethyl)furan-3-yl]methyl diphosphate. [5-(Aminomethyl)furan-3-yl]methyl phosphate + ATP <=> [5-(Aminomethyl)furan-3-yl]methyl diphosphate + ADP (R11039, EC 2.7.4.31). Catalysed by 5-(aminomethyl)-3-furanmethanol phosphate kinase: GbCGDNIH4_0763.
Step 4: New starting compound: L-Tyrosine <=> Tyramine. L-Tyrosine <=> Tyramine + CO2 (R00736, EC 4.1.1.28). Catalysed by aromatic-L-amino-acid/L-tryptophan decarboxylase: GbCGDNIH4_0718.
Step 5: Tyramine <=> gamma-Glutamyltyramine. Reaction R10902. No gene is listed for this step.
Step 6: [5-(Aminomethyl)furan-3-yl]methyl diphosphate + gamma-Glutamyltyramine <=> (4-{4-[2-(gamma-L-Glutamylamino)ethyl]phenoxymethyl}furan-2-yl)methanamine. [5-(Aminomethyl)furan-3-yl]methyl diphosphate + gamma-Glutamyltyramine <=> (4-{4-[2-(gamma-L-Glutamylamino)ethyl]phenoxymethyl}furan-2-yl)methanamine + Diphosphate (R11040, EC 2.5.1.131). Catalysed by (4-(4-[2-(gamma-L-glutamylamino)ethyl]phenoxymethyl)furan-2-yl)methanamine synthase: GbCGDNIH4_0768.

Reaction sequence 69 (genes listed for only part of it):
Step 1: D-Ribulose 5-phosphate <=> D-Arabinose 5-phosphate. D-Arabinose 5-phosphate <=> D-Ribulose 5-phosphate (R01530, EC 5.3.1.13). Catalysed by arabinose-5-phosphate isomerase: GbCGDNIH4_0700.
Step 2: D-Arabinose 5-phosphate <=> 3-Deoxy-D-manno-octulosonate 8-phosphate. 3-Deoxy-D-manno-octulosonate 8-phosphate + Orthophosphate <=> Phosphoenolpyruvate + D-Arabinose 5-phosphate + H2O (R03254, EC 2.5.1.55). Catalysed by 2-dehydro-3-deoxyphosphooctonate aldolase (KDO 8-P synthase): GbCGDNIH4_0829.
Step 3: 3-Deoxy-D-manno-octulosonate 8-phosphate <=> 3-Deoxy-D-manno-octulosonate. Reaction R03350. No gene is listed for this step.
Step 4: 3-Deoxy-D-manno-octulosonate <=> CMP-3-deoxy-D-manno-octulosonate. CTP + 3-Deoxy-D-manno-octulosonate <=> Diphosphate + CMP-3-deoxy-D-manno-octulosonate (R03351, EC 2.7.7.38). Catalysed by 3-deoxy-manno-octulosonate cytidylyltransferase (CMP-KDO synthetase): GbCGDNIH4_1993.

Reaction sequence 70 (genes listed for only part of it):
Step 1: Pyruvate <=> (R)-2-Methylmalate. Reaction R07399. No gene is listed for this step.
Step 2: (R)-2-Methylmalate <=> 2-Methylmaleate. (R)-2-Methylmalate <=> 2-Methylmaleate + H2O (R03896, EC 4.2.1.35). Catalysed by 3-isopropylmalate/(R)-2-methylmalate dehydratase large subunit: GbCGDNIH4_1680; 3-isopropylmalate/(R)-2-methylmalate dehydratase small subunit: GbCGDNIH4_1679.
Step 3: 2-Methylmaleate <=> D-erythro-3-Methylmalate. 2-Methylmaleate + H2O <=> D-erythro-3-Methylmalate (R03898, EC 4.2.1.35). Catalysed by 3-isopropylmalate/(R)-2-methylmalate dehydratase large subunit: GbCGDNIH4_1680; 3-isopropylmalate/(R)-2-methylmalate dehydratase small subunit: GbCGDNIH4_1679.

Name of this pathway: Metabolic pathways - Granulibacter bethesdensis CGDNIH4
KEGG pathway gbs01100
